AGORA2 Escherichia coli KTE187: genome-scale metabolic model of Escherichia coli KTE187 (version 2.01)
AGORA2 reconstructs the metabolism of human-associated microbes: drafts from KBase/ModelSEED refined with the DEMETER pipeline (Heinken et al. 2023, PMID 36658342).

The model has 3559 reactions, 3101 metabolites and 1434 genes. Metabolites by compartment: cytosol 1999, extracellular space 551, periplasm 551.

Subsystems (reactions, genes):
- Transport, periplasmatic: 1137, 0
- Exchange/demand reaction: 571, 112
- Glycerophospholipid metabolism: 204, 73
- Drug metabolism: 182, 4
- Fatty acid synthesis: 133, 15
- Nucleotide interconversion: 85, 75
- Arginine and proline metabolism: 45, 73
- Cell wall biosynthesis: 39, 38
- Reactions with no subsystem: 39, 18
- Glycolysis/gluconeogenesis: 38, 69
- Xenobiotics metabolism: 36, 43
- Pyruvate metabolism: 34, 80
- Valine, leucine, and isoleucine metabolism: 31, 39
- Pentose phosphate pathway: 31, 49
- Lipopolysaccharide biosynthesis: 31, 33
- Pentose and glucuronate interconversions: 30, 58
- Methionine and cysteine metabolism: 30, 45
- Folate metabolism: 29, 32
- Fructose and mannose metabolism: 29, 63
- Ubiquinone and other terpenoid-quinone biosynthesis: 28, 17
- Citric acid cycle: 26, 46
- Starch and sucrose metabolism: 26, 28
- Flavonoid, isoflavonoid, and polyphenol metabolism: 23, 21
- Glycine, serine, alanine, and threonine metabolism: 23, 44
- Pyrimidine synthesis: 23, 22
- Fatty acid oxidation: 22, 25
- Lysine metabolism: 21, 25
- Glyoxylate and dicarboxylate metabolism: 20, 40
- Vitamin B12 metabolism: 20, 13
- NAD metabolism: 20, 31
- Terpenoid backbone biosynthesis: 20, 17
- Phenylalanine metabolism: 20, 27
- Biotin metabolism: 19, 13
- Tryptophan metabolism: 18, 28
- Aminosugar metabolism: 18, 33
- Peptide metabolism: 18, 10
- Purine catabolism: 17, 28
- Pyrimidine catabolism: 16, 22
- Propanoate metabolism: 16, 31
- Miscellaneous: 16, 28
- Histidine metabolism: 16, 18
- Vitamin B6 metabolism: 15, 23
- Thiamine metabolism: 15, 22
- Vitamin B2 metabolism: 15, 22
- Galactose metabolism: 15, 26
- Sulfur metabolism: 14, 22
- CoA synthesis: 13, 12
- Purine synthesis: 13, 14
- Sphingolipid metabolism: 13, 8
- Glutathione metabolism: 12, 24
- Glutamate metabolism: 12, 21
- Alanine and aspartate metabolism: 12, 18
- Butanoate metabolism: 11, 13
- Inositol phosphate metabolism: 11, 10
- Tyrosine metabolism: 9, 21
- Heme synthesis: 9, 11
- Ascorbate and aldarate metabolism: 8, 11
- Beta-alanine metabolism: 8, 18
- Urea cycle: 8, 18
- N-glycan degradation: 8, 9
- Bile acid metabolism: 6, 2
- Nucleotide sugar metabolism: 6, 15
- Others: 6, 8
- Methane metabolism: 5, 6
- Plant polysaccharide degradation: 5, 4
- Cholesterol metabolism: 5, 5
- O-glycan degradation: 5, 3
- Unassigned: 5, 8
- Aminobenzoate degradation: 4, 5
- Nucleotide salvage pathway: 4, 6
- Phenylpropanoid biosynthesis: 4, 2
- Squalene and cholesterol synthesis: 4, 7
- Primary amine metabolism: 4, 6
- Geraniol degradation: 4, 9
- Nitrogen metabolism: 4, 4
- Vitamin A metabolism: 4, 14
- Zeatin biosynthesis: 3, 4
- Fluorobenzoate degradation: 3, 1
- Benzoate degradation: 3, 2
- Steroid metabolism: 3, 5
- Tetrahydrobiopterin metabolism: 3, 2
- Fatty acid biosynthesis: 3, 2
- Taurine and hypotaurine metabolism: 3, 7
- ROS detoxification: 3, 9
- Toluene degradation: 2, 3
- Atrazine degradation: 2, 2
- Oxidative phosphorylation: 2, 3
- Biosynthesis of siderophore group nonribosomal peptides: 2, 5
- Diterpenoid biosynthesis: 2, 1
- tRNA Charging: 2, 3
- Bile acid synthesis: 2, 12
- Histone phosphorylation: 2, 5
- Limonene and pinene degradation: 2, 3
- Naphthalene degradation: 2, 5
- CoA catabolism: 2, 4
- Isoquinoline alkaloid biosynthesis: 2, 2
- Selenoamino acid metabolism: 2, 6
- Carbon fixation pathways in prokaryotes: 1, 5
- Glycine, serine and threonine metabolism: 1, 1
- Ether lipid metabolism: 1, 1
- Transport, extracellular: 1, 0
- C5-branched dibasic acid metabolism: 1, 2
- Nicotine degradation: 1, 1
- Heparan sulfate degradation: 1, 1
- Glycosphingolipid metabolism: 1, 2
- Arachidonic acid metabolism: 1, 2
- D-Arginine and D-ornithine metabolism: 1, 2
- Cyanoamino acid metabolism: 1, 2
- Lipoate metabolism: 1, 2
- Carbon fixation in photosynthetic organisms: 1, 1